IMPSYN-HIGH-HCO3 in an organism or community that the file does not name
Subsystem of filtered-Reactions.tbl (DriesClose/Validation-PaRMMoSaHN), a genome-scale metabolic model of an organism or community that the file does not name. It holds 5 reactions and 3 genes.

1. N6-(1,2-dicarboxyethyl)AMP AMP-lyase (fumarate-forming) (rxn00800_c0), EC 4.3.2.2
   Adenylosuccinate ⇌ AMP + Fumarate  (cytosol)
   Genes: KDHFCO_04125

2. 1-(5'-Phosphoribosyl)-5-amino-4-(N-succinocarboxamide)-imidazole AMP-lyase (rxn03136_c0), EC 4.3.2.2
   SAICAR ⇌ H+ + Fumarate + AICAR  (cytosol)
   Genes: KDHFCO_04125

3. 10-Formyltetrahydrofolate:5'-phosphoribosyl-5-amino-4-imidazolecarboxamide formyltransferase (rxn03137_c0), EC 2.1.2.3
   10-Formyltetrahydrofolate + AICAR ⇌ Tetrahydrofolate + FAICAR  (cytosol)
   Genes: KDHFCO_05210

4. IMP 1,2-hydrolase (decyclizing) (rxn00832_c0), EC 3.5.4.10
   H2O + IMP ⇌ FAICAR  (cytosol)
   Genes: KDHFCO_05210

5. 1-(5-Phosphoribosyl)-5-amino-4-carboxyimidazole:L-aspartate ligase (ADP-forming) (rxn03147_c0), EC 6.3.2.6
   ATP + L-Aspartate + 5'-Phosphoribosyl-4-carboxy-5-aminoimidazole → Phosphate + H+ + ADP + SAICAR  (cytosol)
   Genes: KDHFCO_05085